Amino acids and related molecules in an organism or community that the file does not name
Subsystem of SRR9220024.asm1 (Gibbons-Lab/2021_microbiome_course_data), a genome-scale metabolic model of an organism or community that the file does not name. It holds 16 reactions and 8 genes.
The model file names no subsystems; reactions are grouped by the subsystem or pathway that their identifiers have in BiGG, VMH, KEGG or MetaCyc, so a group may be only a fragment of its pathway.

1. Tetrahydrodipicolinate acetyltransferase, EC 2.3.1.-, 2.3.1.89
   Acetyl-CoA + H2O + 2,3,4,5-Tetrahydrodipicolinate <-> N Acetyl L 2 amino 6 oxopimelate + Coenzyme A  (cytosol)
   Genes: k141_43_16
   Rhea 13085, 13086; KEGG R04364; MetaNetX MNXR95864

2. Acetyl L L diaminopimelate aminotransferase
   N Acetyl L 2 amino 6 oxopimelate + L-Glutamate -> N6 Acetyl LL 2 6 diaminopimelate + 2-Oxoglutarate  (cytosol)
   Genes: k141_43_20
   MetaNetX MNXR95903

3. N6 acetyl LL 2 6 diaminoheptanedioate amidohydrolase
   N6 Acetyl LL 2 6 diaminopimelate + H2O <-> LL-2,6-Diaminoheptanedioate + Acetate  (cytosol)
   Genes: k141_43_19
   MetaNetX MNXR95477

4. Histidinol phosphate transaminase, EC 2.6.1.9
   L-Glutamate + 3-(Imidazol-4-yl)-2-oxopropyl phosphate <-> 2-Oxoglutarate + L-Histidinol phosphate  (cytosol)
   Rhea 23744, 23745; KEGG R03243; MetaNetX MNXR95852

5. Formimidoylglutamase, EC 3.5.3.8
   N-Formimidoyl-L-glutamate + H2O -> Formamide + L-Glutamate  (cytosol)
   Rhea 22492, 22493; KEGG R02285; MetaNetX MNXR99593

6. 3 hydroxyisobutyrate dehydrogenase
   3-Hydroxy-2-methylpropanoate + Nicotinamide adenine dinucleotide -> 2-Methyl-3-oxopropanoate + H+ + Nicotinamide adenine dinucleotide - reduced  (cytosol)
   Genes: k141_20_15
   MetaNetX MNXR100632

7. Ornithine carbamoyltransferase, EC 2.1.3.3
   Carbamoyl phosphate + L Ornithine <-> L-Citrulline + H+ + Phosphate  (cytosol)
   Genes: k141_29_60
   Rhea 19513, 19514; KEGG R01398; MetaNetX MNXR102137

8. O succinylhomoserine lyase  methanethiol, EC 4.2.99.9
   Methanethiol + O-Succinyl-L-homoserine -> H+ + L-Methionine + Succinate  (cytosol)
   Genes: k141_43_3
   MetaNetX MNXR104383

9. L methionine R oxide  H2O2
   Hydrogen peroxide + L-Methionine -> H2O + L methionine R oxide  (cytosol)
   Genes: k141_6_26
   MetaNetX MNXR101486

10. L methionine R oxide reductase  trdrd
   L methionine R oxide + Reduced thioredoxin -> H2O + L-Methionine + Oxidized thioredoxin  (cytosol)
   Genes: k141_6_26
   MetaNetX MNXR101485

11. L methionine S oxide reductase  H2O2
   Hydrogen peroxide + L-Methionine -> H2O + L Methionine S oxide  (cytosol)
   Genes: k141_8_111
   MetaNetX MNXR101479

12. L methionine S oxide reductase  trdrd, EC 1.8.4.13, 1.8.4.14
   L Methionine S oxide + Reduced thioredoxin -> H2O + L-Methionine + Oxidized thioredoxin  (cytosol)
   Genes: k141_8_111
   KEGG R02025; MetaNetX MNXR101484

13. Tryptophanase  L cysteine, EC 4.4.1.1, 4.4.1.28, 4.4.1.8
   L-Cysteine + H2O -> Hydrogen sulfide + Ammonium + Pyruvate  (cytosol)
   Genes: k141_43_3
   Rhea 24931, 24932; KEGG R00782; MetaNetX MNXR96994

14. Imidazole glycerol 3 phosphate synthase, EC 2.4.2.-, 4.1.3.-
   L-Glutamine + 5-[(5-phospho-1-deoxyribulos-1-ylamino)methylideneamino]-1-(5-phosphoribosyl)imidazole-4-carboxamide -> 5-Amino-1-(5-Phospho-D-ribosyl)imidazole-4-carboxamide + D-erythro-1-(Imidazol-4-yl)glycerol 3-phosphate + L-Glutamate + H+  (cytosol)
   Rhea 24793, 24794; KEGG R04558; MetaNetX MNXR100811

15. Imidazoleglycerol phosphate dehydratase, EC 4.2.1.19
   D-erythro-1-(Imidazol-4-yl)glycerol 3-phosphate -> H2O + 3-(Imidazol-4-yl)-2-oxopropyl phosphate  (cytosol)
   Rhea 11040, 11041; KEGG R03457; MetaNetX MNXR100813

16. Phosphoribosyl AMP cyclohydrolase, EC 3.5.4.19
   H2O + 1-(5-Phosphoribosyl)-AMP -> 1-(5-Phosphoribosyl)-5-[(5-phosphoribosylamino)methylideneamino]imidazole-4-carboxamide  (cytosol)
   Rhea 20049, 20050; KEGG R04037; MetaNetX MNXR103154